Beta oxidation of phytanic acid (peroxisomal) in Homo sapiens
Subsystem of genericHuman2 (SysBioChalmers/LiverCellMetabolismSimulation), a genome-scale metabolic model of Homo sapiens. It holds 21 reactions and 20 genes.

- AMP + phytanoyl-CoA + PPi <-> ATP + CoA + phytanic acid in the cytosol. HMR_3480 (EC 6.2.1.24), encoded by SLC27A2.
- AMP + phytanoyl-CoA + PPi <-> ATP + CoA + phytanic acid in the compartment p. HMR_3482 (EC 6.2.1.24), encoded by SLC27A2.
- AKG + O2 + phytanoyl-CoA -> 2-hydroxyphytanoyl-CoA + CO2 + succinate in the compartment p. HMR_3484 (EC 1.14.11.18), encoded by PHYH.
- 2-hydroxyphytanoyl-CoA -> 2(S)-pristanal + formyl-CoA in the compartment p. HMR_3486 (EC 4.1.-.-), encoded by HACL1 or KRTAP11-1.
- 2(S)-pristanal + H2O + NAD+ -> (2R,6S,10S)-pristanate + H+ + NADH in the compartment p. HMR_3488 (EC 1.14.11.18), encoded by PHYH.
- (2R,6S,10S)-pristanate + ATP + CoA <-> (2S)-pristanoyl-CoA + AMP + PPi in the compartment p. HMR_3489 (EC 6.2.1.3), encoded by ACSL4 or ACSBG1 or ACOT2 or ACSL3 or ACSBG2 or SLC27A2 or ACSL1 or ACSL6 or ACOT4 or ACSL5.
- (2S)-pristanoyl-CoA + O2 -> H2O2 + trans-2,3-dehydropristanoyl-CoA in the compartment p. HMR_3498 (EC 1.3.3.6), encoded by ACOX3 or ACOX1.
- H2O + trans-2,3-dehydropristanoyl-CoA -> 3-hydroxypristanoyl-CoA in the compartment p. HMR_3501 (EC 4.2.1.17), encoded by EHHADH.
- 3-hydroxypristanoyl-CoA + NAD+ -> 3-ketopristanoyl-CoA + H+ + NADH in the compartment p. HMR_3503 (EC 1.1.1.35, 1.1.1.211), encoded by EHHADH or HSD17B4.
- 3-ketopristanoyl-CoA + CoA -> 4,8,12-trimethyltridecanoyl-CoA + propanoyl-CoA in the compartment p. 4, 8, 12-Trimethyltridecanoyl Coenzyme A:Propanoyl Coenzyme A C2-4, 8, 12-Trimethyltridecanoyltransferase (EC 2.3.1.154), encoded by ACAA1 or MYO5B.
- 4,8,12-trimethyltridecanoyl-CoA + O2 -> (4R,8R,12R)-trimethyl-(2E)-tridecenoyl-CoA + H2O2 in the compartment p. HMR_3506 (EC 1.3.3.6), encoded by ACOX3 or ACOX1.
- (4R,8R,12R)-trimethyl-(2E)-tridecenoyl-CoA + H2O -> 3(R)-hydroxy-(4R,8R,12R)-trimethyl-tridecanoyl-CoA in the compartment p. HMR_3508 (EC 4.2.1.17), encoded by EHHADH.
- 3(R)-hydroxy-(4R,8R,12R)-trimethyl-tridecanoyl-CoA + NAD+ -> 3-oxo-(4R,8R,12R)-trimethyl-tridecanoyl-CoA + H+ + NADH in the compartment p. HMR_3509 (EC 1.1.1.35, 1.1.1.211), encoded by EHHADH or HSD17B4.
- 3-oxo-(4R,8R,12R)-trimethyl-tridecanoyl-CoA + CoA -> (2R,6R,10R)-trimethyl-hendecanoyl-CoA + acetyl-CoA in the compartment p. HMR_3510 (EC 2.3.1.16), encoded by ACAA1 or MYO5B.
- (2R,6R,10R)-trimethyl-hendecanoyl-CoA -> (2S,6R,10R)-trimethyl-hendecanoyl-CoA in the compartment p. HMR_3511 (EC 5.1.99.4), encoded by AMACR.
- (2S,6R,10R)-trimethyl-hendecanoyl-CoA + O2 -> (2S,6R,10R)-trimethyl-(2E)-hendecenoyl-CoA + H2O2 in the compartment p. HMR_3512 (EC 1.3.3.6), encoded by ACOX3 or ACOX1.
- (2S,6R,10R)-trimethyl-(2E)-hendecenoyl-CoA + H2O -> 3(R)-hydroxy-(2S,6R,10)-trimethyl-hendecanoyl-CoA in the compartment p. HMR_3513 (EC 4.2.1.17), encoded by EHHADH.
- 3(R)-hydroxy-(2S,6R,10)-trimethyl-hendecanoyl-CoA + NAD+ -> 3-oxo-(2S,6R,10R)-trimethyl-hendecanoyl-CoA + H+ + NADH in the compartment p. HMR_3514 (EC 1.1.1.35, 1.1.1.211), encoded by EHHADH or HSD17B4.
- 3-oxo-(2S,6R,10R)-trimethyl-hendecanoyl-CoA + CoA -> 4(R),8-dimethyl-nonanoyl-CoA + propanoyl-CoA in the compartment p. HMR_3515 (EC 2.3.1.154), encoded by ACAA1 or MYO5B.
- (2R)-pristanoyl-CoA -> (2S)-pristanoyl-CoA in the compartment p. Alpha-Methylacyl Coenzyme A Racemase (EC 5.1.99.4), encoded by AMACR. Closed in the default model.
- (2R)-pristanoyl-CoA + AMP + PPi -> ATP + CoA + pristanic acid in the compartment p. HMR_3493 (EC 6.2.1.-), encoded by SLC27A2. Closed in the default model.

Genes: SLC27A2, PHYH, HACL1, KRTAP11-1, ACSL4, ACSBG1, ACOT2, ACSL3, ACSBG2, ACSL1, ACSL6, ACOT4, ACSL5, AMACR, ACOX3, ACOX1, EHHADH, HSD17B4, ACAA1, MYO5B